Microbial metabolism in diverse environments - Acetivibrio thermocellus ATCC 27405
KEGG pathway cth01120
Organism: Acetivibrio thermocellus ATCC 27405 (Prokaryotes > Bacteria > Clostridia > Acetivibrio)
Genes are placed on KEGG's reference pathway by orthology. The organism may not use every step.
Class: Pathway map

Phosphate acetyltransferase-acetate kinase pathway, acetyl-CoA => acetate (module M00579, complete in this genome):
Step 1: Acetyl-CoA <=> Acetyl phosphate. Acetyl-CoA + Orthophosphate <=> CoA + Acetyl phosphate (R00230, EC 2.3.1.8). Catalysed by phosphate acetyltransferase: Cthe_1029.
Step 2: Acetyl phosphate <=> Acetate. ATP + Acetate <=> ADP + Acetyl phosphate (R00315, EC 2.7.2.1). Catalysed by acetate kinase: Cthe_1028.

Reductive pentose phosphate cycle (Calvin cycle) (module M00165, partly present):
Step 1: CO2 + D-Ribulose 1,5-bisphosphate <=> 3-Phospho-D-glycerate. Reaction R00024. No gene is listed for this step.
Step 2: 3-Phospho-D-glycerate <=> 3-Phospho-D-glyceroyl phosphate. ATP + 3-Phospho-D-glycerate <=> ADP + 3-Phospho-D-glyceroyl phosphate (R01512, EC 2.7.2.3). Catalysed by phosphoglycerate kinase: Cthe_0138.
Step 3: 3-Phospho-D-glyceroyl phosphate <=> D-Glyceraldehyde 3-phosphate. D-Glyceraldehyde 3-phosphate + Orthophosphate + NAD+ <=> 3-Phospho-D-glyceroyl phosphate + NADH + H+ (R01061, EC 1.2.1.12). Catalysed by glyceraldehyde 3-phosphate dehydrogenase (phosphorylating): Cthe_0137.
Step 4: D-Glyceraldehyde 3-phosphate <=> Glycerone phosphate (R01015, EC 5.3.1.1). Catalysed by triosephosphate isomerase (TIM): Cthe_0139.
Step 5: D-Glyceraldehyde 3-phosphate + Glycerone phosphate <=> D-Fructose 1,6-bisphosphate. D-Fructose 1,6-bisphosphate <=> Glycerone phosphate + D-Glyceraldehyde 3-phosphate (R01068, EC 4.1.2.13). Catalysed by fructose-bisphosphate aldolase, class II: Cthe_0349.
Step 6: D-Fructose 1,6-bisphosphate <=> D-Fructose 6-phosphate. Reaction R00762. No gene is listed for this step.
Step 7: D-Fructose 6-phosphate + D-Glyceraldehyde 3-phosphate <=> D-Erythrose 4-phosphate + D-Xylulose 5-phosphate (R01067, EC 2.2.1.1). Catalysed by transketolase: Cthe_2443, Cthe_2444, Cthe_2704, Cthe_2705.
Step 8: D-Erythrose 4-phosphate + Glycerone phosphate <=> Sedoheptulose 1,7-bisphosphate. Sedoheptulose 1,7-bisphosphate <=> Glycerone phosphate + D-Erythrose 4-phosphate (R01829, EC 4.1.2.13). Catalysed by fructose-bisphosphate aldolase, class II: Cthe_0349.
Step 9: From the product of step 7: D-Erythrose 4-phosphate + D-Fructose 6-phosphate <=> Sedoheptulose 7-phosphate + D-Glyceraldehyde 3-phosphate. Reaction R08575. No gene is listed for this step.
Step 10: From the product of step 8: Sedoheptulose 1,7-bisphosphate <=> Sedoheptulose 7-phosphate. Reaction R01845. No gene is listed for this step.
Step 11: Sedoheptulose 7-phosphate + D-Glyceraldehyde 3-phosphate <=> D-Ribose 5-phosphate + D-Xylulose 5-phosphate (R01641, EC 2.2.1.1). Catalysed by transketolase: Cthe_2443, Cthe_2444, Cthe_2704, Cthe_2705.
Step 12: D-Ribose 5-phosphate <=> D-Ribulose 5-phosphate (R01056, EC 5.3.1.6). Catalysed by ribose 5-phosphate isomerase B: Cthe_2597.
Step 13: From the product of step 11: D-Xylulose 5-phosphate <=> D-Ribulose 5-phosphate. D-Ribulose 5-phosphate <=> D-Xylulose 5-phosphate (R01529, EC 5.1.3.1). Catalysed by ribulose-phosphate 3-epimerase: Cthe_0576.
Step 14: D-Ribulose 5-phosphate <=> D-Ribulose 1,5-bisphosphate. Reaction R01523. No gene is listed for this step.

Pentose phosphate pathway (Pentose phosphate cycle) (module M00004, partly present):
Step 1: beta-D-Glucose 6-phosphate <=> D-Glucono-1,5-lactone 6-phosphate. Reaction R02736 or R10907. No gene is listed for this step.
Step 2: D-Glucono-1,5-lactone 6-phosphate <=> 6-Phospho-D-gluconate. Reaction R02035. No gene is listed for this step.
Step 3: 6-Phospho-D-gluconate <=> D-Ribulose 5-phosphate. Reaction R01528 or R10221. No gene is listed for this step.
Step 4: D-Ribulose 5-phosphate <=> D-Xylulose 5-phosphate. Reaction R01529 (Cthe_0576), as in step 13 of module M00165.
Step 5: From the product of step 3: D-Ribulose 5-phosphate <=> D-Ribose 5-phosphate. Reaction R01056 (Cthe_2597), as in step 12 of module M00165.
Step 6: D-Ribose 5-phosphate + D-Xylulose 5-phosphate <=> Sedoheptulose 7-phosphate + D-Glyceraldehyde 3-phosphate. Reaction R01641 (Cthe_2443, Cthe_2444, Cthe_2704, Cthe_2705), as in step 11 of module M00165.
Step 7: Sedoheptulose 7-phosphate + D-Glyceraldehyde 3-phosphate <=> D-Erythrose 4-phosphate + D-Fructose 6-phosphate. Reaction R08575. No gene is listed for this step.
Step 8: D-Erythrose 4-phosphate + D-Xylulose 5-phosphate <=> D-Fructose 6-phosphate + D-Glyceraldehyde 3-phosphate. Reaction R01067 (Cthe_2443, Cthe_2444, Cthe_2704, Cthe_2705), as in step 7 of module M00165.
Step 9: D-Fructose 6-phosphate <=> alpha-D-Glucose 6-phosphate. alpha-D-Glucose 6-phosphate <=> D-Fructose 6-phosphate (R13199, EC 5.3.1.9). Catalysed by glucose-6-phosphate isomerase: Cthe_0217.
Step 10: alpha-D-Glucose 6-phosphate <=> beta-D-Glucose 6-phosphate (R02739, EC 5.3.1.9). Catalysed by glucose-6-phosphate isomerase: Cthe_0217.

Reductive acetyl-CoA pathway (Wood-Ljungdahl pathway) (module M00377, partly present):
Step 1: CO2 <=> CO. CO + H2O + 2 Oxidized ferredoxin <=> CO2 + 2 Reduced ferredoxin + 2 H+ (R07157, EC 1.2.7.4). Catalysed by anaerobic carbon-monoxide dehydrogenase iron sulfur subunit: Cthe_0199; anaerobic carbon-monoxide dehydrogenase catalytic subunit: Cthe_2801.
Step 2: From the substrate of step 1: CO2 <=> Formate. Reaction R00134 or R12754. No gene is listed for this step.
Step 3: Formate + Tetrahydrofolate <=> 10-Formyltetrahydrofolate. Tetrahydrofolate + Formate + ATP <=> ADP + Orthophosphate + 10-Formyltetrahydrofolate (R00943, EC 6.3.4.3). Catalysed by formate--tetrahydrofolate ligase: Cthe_2399.
Step 4: 10-Formyltetrahydrofolate <=> 5,10-Methenyltetrahydrofolate. 5,10-Methenyltetrahydrofolate + H2O <=> 10-Formyltetrahydrofolate + H+ (R01655, EC 3.5.4.9). Catalysed by methylenetetrahydrofolate dehydrogenase (NADP+) / methenyltetrahydrofolate cyclohydrolase: Cthe_1093.
Step 5: 5,10-Methenyltetrahydrofolate <=> 5,10-Methylenetetrahydrofolate. 5,10-Methylenetetrahydrofolate + NADP+ <=> 5,10-Methenyltetrahydrofolate + NADPH (R01220, EC 1.5.1.5). Catalysed by methylenetetrahydrofolate dehydrogenase (NADP+) / methenyltetrahydrofolate cyclohydrolase: Cthe_1093.
Step 6: 5,10-Methylenetetrahydrofolate <=> 5-Methyltetrahydrofolate. 5-Methyltetrahydrofolate + NAD+ <=> 5,10-Methylenetetrahydrofolate + NADH + H+ (R07168, EC 1.5.1.54). Catalysed by methylenetetrahydrofolate reductase (NADH): Cthe_0099.
Step 7: CO + 5-Methyltetrahydrofolate <=> Tetrahydrofolate + Acetyl-CoA. Reaction R02289 then R08433 or R10243. No gene is listed for this step.

Assimilatory sulfate reduction, sulfate => H2S (module M00176, partly present):
Step 1: Sulfate <=> Adenylyl sulfate. ATP + Sulfate <=> Diphosphate + Adenylyl sulfate (R00529, EC 2.7.7.4). Catalysed by bifunctional enzyme CysN/CysC: Cthe_2537; sulfate adenylyltransferase subunit 2: Cthe_2536.
Step 2: Adenylyl sulfate <=> 3'-Phosphoadenylyl sulfate. ATP + Adenylyl sulfate <=> ADP + 3'-Phosphoadenylyl sulfate (R00509, EC 2.7.1.25). Catalysed by bifunctional enzyme CysN/CysC: Cthe_2537.
Step 3: 3'-Phosphoadenylyl sulfate <=> Sulfite. Thioredoxin + 3'-Phosphoadenylyl sulfate <=> Thioredoxin disulfide + Sulfite + Adenosine 3',5'-bisphosphate (R02021, EC 1.8.4.8). Catalysed by phosphoadenosine phosphosulfate reductase: Cthe_2535.
Step 4: Sulfite <=> Hydrogen sulfide. Hydrogen sulfide + 3 NADP+ + 3 H2O <=> Sulfite + 3 NADPH + 3 H+ (R00858, EC 1.8.1.2). Catalysed by anaerobic sulfite reductase subunit C: Cthe_2541.

Further reactions:
* Fumarate <=> (S)-Malate. (S)-Malate <=> Fumarate + H2O (R01082, EC 4.2.1.2). Catalysed by fumarate hydratase subunit alpha: Cthe_3090; fumarate hydratase subunit beta: Cthe_3091.
* 2-Hydroxymuconate <=> gamma-Oxalocrotonate (R03966, EC 5.3.2.6). Catalysed by 4-oxalocrotonate tautomerase: Cthe_0652.
* Acetaldehyde <=> Acetyl-CoA. Acetaldehyde + CoA + NAD+ <=> Acetyl-CoA + NADH + H+ (R00228, EC 1.2.1.10). Catalysed by acetaldehyde dehydrogenase / alcohol dehydrogenase: Cthe_0423.
* 2-Hydroxy-5-methyl-cis,cis-muconate <=> 2-Oxo-5-methyl-cis-muconate (R05389, EC 5.3.2.6). Catalysed by 4-oxalocrotonate tautomerase: Cthe_0652.
* Acetyl-CoA <=> Pyruvate. 2 Reduced ferredoxin + Acetyl-CoA + CO2 + 2 H+ <=> 2 Oxidized ferredoxin + Pyruvate + CoA (R01196, EC 1.2.7.1, 1.2.7.11). Catalysed by pyruvate ferredoxin oxidoreductase alpha subunit: Cthe_2392, Cthe_2796; pyruvate ferredoxin oxidoreductase beta subunit: Cthe_2393, Cthe_2797; pyruvate ferredoxin oxidoreductase delta subunit: Cthe_2391, Cthe_2795; pyruvate ferredoxin oxidoreductase gamma subunit: Cthe_2390, Cthe_2794; 2-oxoglutarate/2-oxoacid ferredoxin oxidoreductase subunit alpha: Cthe_0866; 2-oxoglutarate/2-oxoacid ferredoxin oxidoreductase subunit beta: Cthe_0865; pyruvate-ferredoxin/flavodoxin oxidoreductase: Cthe_3120.
* Acetyl-CoA <=> Pyruvate. Pyruvate + CoA + Oxidized flavodoxin <=> Acetyl-CoA + CO2 + Reduced flavodoxin (R10866, EC 1.2.8.1). Catalysed by pyruvate-ferredoxin/flavodoxin oxidoreductase: Cthe_3120.
* Pyruvate <=> Phosphoenolpyruvate. ATP + Pyruvate + H2O <=> AMP + Phosphoenolpyruvate + Orthophosphate (R00199, EC 2.7.9.2). Catalysed by pyruvate, water dikinase: Cthe_1253.
* Pyruvate <=> Phosphoenolpyruvate. ATP + Pyruvate + Orthophosphate <=> AMP + Phosphoenolpyruvate + Diphosphate (R00206, EC 2.7.9.1). Catalysed by pyruvate, orthophosphate dikinase: Cthe_1308.
* Succinyl-CoA <=> 2-Oxoglutarate. 2 Reduced ferredoxin + Succinyl-CoA + CO2 + 2 H+ <=> 2 Oxidized ferredoxin + 2-Oxoglutarate + CoA (R01197, EC 1.2.7.11, 1.2.7.3). Catalysed by 2-oxoglutarate/2-oxoacid ferredoxin oxidoreductase subunit alpha: Cthe_0866; 2-oxoglutarate/2-oxoacid ferredoxin oxidoreductase subunit beta: Cthe_0865; 2-oxoglutarate ferredoxin oxidoreductase subunit delta: Cthe_0867; 2-oxoglutarate ferredoxin oxidoreductase subunit gamma: Cthe_0864.
* 2-Oxoglutarate <=> Isocitrate. Isocitrate + NADP+ <=> 2-Oxoglutarate + CO2 + NADPH + H+ (R00267, EC 1.1.1.42). Catalysed by isocitrate dehydrogenase: Cthe_0285.
* Isocitrate <=> cis-Aconitate. Isocitrate <=> cis-Aconitate + H2O (R01900, EC 4.2.1.3). Catalysed by aconitate hydratase: Cthe_3158.
* cis-Aconitate <=> Citrate. Citrate <=> cis-Aconitate + H2O (R01325, EC 4.2.1.3). Catalysed by aconitate hydratase: Cthe_3158.
* Oxaloacetate + Acetyl-CoA <=> Citrate. Citrate + CoA <=> Acetyl-CoA + H2O + Oxaloacetate (R00351, EC 2.3.3.1, 2.3.3.3, 2.3.3.5). Catalysed by citrate synthase: Cthe_3027; citrate (Re)-synthase: Cthe_3157.
* Isocitrate <=> Oxalosuccinate. Isocitrate + NADP+ <=> Oxalosuccinate + NADPH + H+ (R01899, EC 1.1.1.42). Catalysed by isocitrate dehydrogenase: Cthe_0285.
* Oxalosuccinate <=> 2-Oxoglutarate. Oxalosuccinate <=> 2-Oxoglutarate + CO2 (R00268, EC 1.1.1.42). Catalysed by isocitrate dehydrogenase: Cthe_0285.
* 2-Oxoglutarate <=> L-Glutamate. L-Glutamate + NADP+ + H2O <=> 2-Oxoglutarate + Ammonia + NADPH + H+ (R00248, EC 1.4.1.13, 1.4.1.4). Catalysed by glutamate dehydrogenase (NADP+): Cthe_0374; glutamate synthase (NADPH) small chain: Cthe_0372.
* Glycine <=> L-Serine. 5,10-Methylenetetrahydrofolate + Glycine + H2O <=> Tetrahydrofolate + L-Serine (R00945, EC 2.1.2.1). Catalysed by glycine hydroxymethyltransferase: Cthe_1058.
* D-Glycerate <=> 2-Phospho-D-glycerate. D-Glycerate + ATP <=> 2-Phospho-D-glycerate + ADP (R08572, EC 2.7.1.165). Catalysed by glycerate 2-kinase: Cthe_1592.
* 2-Phospho-D-glycerate <=> Phosphoenolpyruvate. 2-Phospho-D-glycerate <=> Phosphoenolpyruvate + H2O (R00658, EC 4.2.1.11). Catalysed by enolase 1/2/3: Cthe_0143.
* Phenylacetic acid <=> Phenylacetyl-CoA. ATP + Phenylacetic acid + CoA <=> AMP + Diphosphate + Phenylacetyl-CoA (R02539, EC 6.2.1.30). Catalysed by phenylacetate-CoA ligase: Cthe_0615, Cthe_2792.
* Acetate <=> Acetyl-CoA. ATP + Acetate + CoA <=> AMP + Diphosphate + Acetyl-CoA (R00235, EC 6.2.1.1). Catalysed by acetyl-CoA synthetase: Cthe_0551.
* L-Aspartate <=> 4-Phospho-L-aspartate. ATP + L-Aspartate <=> ADP + 4-Phospho-L-aspartate (R00480, EC 2.7.2.4). Catalysed by aspartate kinase: Cthe_1375.
* 4-Phospho-L-aspartate <=> L-Aspartate 4-semialdehyde. L-Aspartate 4-semialdehyde + Orthophosphate + NADP+ <=> 4-Phospho-L-aspartate + NADPH + H+ (R02291, EC 1.2.1.11). Catalysed by aspartate-semialdehyde dehydrogenase: Cthe_0961.
* Dimethylamine <=> 2-(Methylthio)ethanesulfonate. Dimethylamine + Coenzyme M <=> 2-(Methylthio)ethanesulfonate + Methylamine (R09999, EC 2.1.1.247, 2.1.1.249). Catalysed by dimethylamine corrinoid protein: Cthe_2784.
* D-Fructose 6-phosphate <=> D-Fructose 1,6-bisphosphate. ATP + D-Fructose 6-phosphate <=> ADP + D-Fructose 1,6-bisphosphate (R00756, EC 2.7.1.11). Catalysed by 6-phosphofructokinase 1: Cthe_1261; ATP-dependent phosphofructokinase / diphosphate-dependent phosphofructokinase: Cthe_0347.
* Acetaldehyde <=> Acetate. Acetaldehyde + NAD+ + H2O <=> Acetate + NADH + H+ (R00710, EC 1.2.1.3). Catalysed by aldehyde dehydrogenase (NAD+): Cthe_2238.
* Acetylene <=> Ethylene. Acetylene + Reduced ferredoxin + 2 H+ + ATP + H2O <=> Ethylene + Oxidized ferredoxin + ADP + Orthophosphate (R05496, EC 1.18.6.1). Catalysed by nitrogenase molybdenum-iron protein alpha chain: Cthe_1565; nitrogenase iron protein NifH: Cthe_1573; nitrogenase molybdenum-iron protein beta chain: Cthe_1566.
* Pyruvate <=> Acetyl-CoA. Acetyl-CoA + Formate <=> CoA + Pyruvate (R00212, EC 2.3.1.54). Catalysed by formate C-acetyltransferase: Cthe_0505.
* Oxaloacetate <=> Phosphoenolpyruvate. GTP + Oxaloacetate <=> GDP + Phosphoenolpyruvate + CO2 (R00431, EC 4.1.1.32). Catalysed by phosphoenolpyruvate carboxykinase (GTP): Cthe_2874.
* Oxaloacetate <=> Phosphoenolpyruvate. ITP + Oxaloacetate <=> IDP + Phosphoenolpyruvate + CO2 (R00726, EC 4.1.1.32). Catalysed by phosphoenolpyruvate carboxykinase (GTP): Cthe_2874.
* L-Glutamate <=> L-Glutamine. 2 L-Glutamate + NADP+ <=> L-Glutamine + 2-Oxoglutarate + NADPH + H+ (R00114, EC 1.4.1.13). Catalysed by glutamate synthase (NADPH) small chain: Cthe_0372.
* L-Glutamyl-tRNA(Glu) <=> (S)-4-Amino-5-oxopentanoate. L-Glutamyl-tRNA(Glu) + NADPH + H+ <=> (S)-4-Amino-5-oxopentanoate + tRNA(Glu) + NADP+ (R04109, EC 1.2.1.70). Catalysed by glutamyl-tRNA reductase: Cthe_2525.
* (S)-4-Amino-5-oxopentanoate <=> 5-Aminolevulinate. 5-Aminolevulinate <=> (S)-4-Amino-5-oxopentanoate (R02272, EC 5.4.3.8). Catalysed by glutamate-1-semialdehyde 2,1-aminomutase: Cthe_2530.
* 5-Aminolevulinate <=> Porphobilinogen. 2 5-Aminolevulinate <=> Porphobilinogen + 2 H2O (R00036, EC 4.2.1.24). Catalysed by porphobilinogen synthase: Cthe_2529.
* Porphobilinogen <=> Hydroxymethylbilane. 4 Porphobilinogen + H2O <=> Hydroxymethylbilane + 4 Ammonia (R00084, EC 2.5.1.61). Catalysed by hydroxymethylbilane synthase: Cthe_2527.
* Hydroxymethylbilane <=> Uroporphyrinogen III. Hydroxymethylbilane <=> Uroporphyrinogen III + H2O (R03165, EC 4.2.1.75). Catalysed by uroporphyrinogen III methyltransferase / synthase: Cthe_2528.
* Uroporphyrinogen III <=> Precorrin 2. 2 S-Adenosyl-L-methionine + Uroporphyrinogen III <=> 2 S-Adenosyl-L-homocysteine + Precorrin 2 (R03194, EC 2.1.1.107). Catalysed by uroporphyrinogen III methyltransferase / synthase: Cthe_2528.
* 3-Phospho-D-glycerate <=> 3-Phosphonooxypyruvate. 3-Phospho-D-glycerate + NAD+ <=> 3-Phosphonooxypyruvate + NADH + H+ (R01513, EC 1.1.1.95). Catalysed by D-3-phosphoglycerate dehydrogenase / 2-oxoglutarate reductase: Cthe_3035.
* Glycerone phosphate <=> Methylglyoxal. Glycerone phosphate <=> Methylglyoxal + Orthophosphate (R01016, EC 4.2.3.3). Catalysed by methylglyoxal synthase: Cthe_0095.
* D-Fructose 6-phosphate <=> D-Fructose 1,6-bisphosphate. Diphosphate + D-Fructose 6-phosphate <=> Orthophosphate + D-Fructose 1,6-bisphosphate (R00764, EC 2.7.1.90). Catalysed by ATP-dependent phosphofructokinase / diphosphate-dependent phosphofructokinase: Cthe_0347.
* D-Ribose 5-phosphate <=> 5-Phospho-alpha-D-ribose 1-diphosphate. ATP + D-Ribose 5-phosphate <=> AMP + 5-Phospho-alpha-D-ribose 1-diphosphate (R01049, EC 2.7.6.1). Catalysed by ribose-phosphate pyrophosphokinase: Cthe_2630.
* Glutaconyl-1-CoA <=> Crotonoyl-CoA. Glutaconyl-1-CoA <=> Crotonoyl-CoA + CO2 (R03028, EC 1.3.8.6, 7.2.4.5). Catalysed by carboxybiotin decarboxylase: Cthe_0509; glutaconyl-CoA/methylmalonyl-CoA decarboxylase subunit gamma: Cthe_0700; glutaconyl-CoA/methylmalonyl-CoA decarboxylase subunit delta: Cthe_1290.
* L-Serine <=> O-Acetyl-L-serine. L-Serine + Acetyl-CoA <=> O-Acetyl-L-serine + CoA (R00586, EC 2.3.1.30). Catalysed by serine O-acetyltransferase: Cthe_2066.
* Hydrogen sulfide + O-Acetyl-L-serine <=> Acetate + L-Cysteine. O-Acetyl-L-serine + Hydrogen sulfide <=> L-Cysteine + Acetate (R00897, EC 2.5.1.47). Catalysed by cysteine synthase: Cthe_1560.
* L-Serine <=> 5,10-Methylenetetrahydromethanopterin. L-Serine + 5,6,7,8-Tetrahydromethanopterin <=> 5,10-Methylenetetrahydromethanopterin + Glycine + H2O (R09099, EC 2.1.2.1). Catalysed by glycine hydroxymethyltransferase: Cthe_1058.
* 2-Phospho-D-glycerate <=> 3-Phospho-D-glycerate (R01518, EC 5.4.2.11, 5.4.2.12). Catalysed by 2,3-bisphosphoglycerate-dependent phosphoglycerate mutase: Cthe_1435; 2,3-bisphosphoglycerate-independent phosphoglycerate mutase: Cthe_0140, Cthe_2087; 2,3-bisphosphoglycerate-independent phosphoglycerate mutase: Cthe_1292.
* alpha-D-Glucose 6-phosphate <=> beta-D-Fructose 6-phosphate (R02740, EC 5.3.1.9). Catalysed by glucose-6-phosphate isomerase: Cthe_0217.
* Formate <=> CO2. Formate + NAD+ <=> H+ + CO2 + NADH (R00519, EC 1.17.1.9). Catalysed by formate dehydrogenase major subunit: Cthe_3003.
* L-Aspartate 4-semialdehyde <=> (2S,4S)-4-Hydroxy-2,3,4,5-tetrahydrodipicolinate. L-Aspartate 4-semialdehyde + Pyruvate <=> (2S,4S)-4-Hydroxy-2,3,4,5-tetrahydrodipicolinate + H2O (R10147, EC 4.3.3.7). Catalysed by 4-hydroxy-tetrahydrodipicolinate synthase: Cthe_0962.
* Urea <=> HCO3- + Ammonia. Urea + 2 H2O <=> HCO3- + 2 Ammonia (R13420, EC 3.5.1.5). Catalysed by urease subunit alpha: Cthe_1816; urease subunit beta: Cthe_1817; urease subunit gamma: Cthe_1818.
* Ammonia <=> L-Glutamine. ATP + L-Glutamate + Ammonia <=> ADP + Orthophosphate + L-Glutamine (R00253, EC 6.3.1.2). Catalysed by glutamine synthetase: Cthe_0196, Cthe_0202, Cthe_0863, Cthe_1539.
* 3'-Phosphoadenylyl sulfate <=> Adenylyl sulfate. 3'-Phosphoadenylyl sulfate + H2O <=> Adenylyl sulfate + Orthophosphate (R00508, EC 3.1.3.7). Catalysed by bifunctional oligoribonuclease and PAP phosphatase NrnA: Cthe_0989.
* O-Succinyl-L-homoserine + Hydrogen sulfide <=> L-Homocysteine + Succinate (R01288, EC 2.5.1.48). Catalysed by cystathionine gamma-synthase: Cthe_2799.
* Hydrogen sulfide <=> Sulfite. Sulfite + 3 NADH + 3 H+ <=> Hydrogen sulfide + 3 NAD+ + 3 H2O (R10146). Catalysed by anaerobic sulfite reductase subunit C: Cthe_2541.
* Nitrogen <=> Ammonia. 16 ATP + Nitrogen + 8 Reduced ferredoxin + 8 H+ + 16 H2O <=> 16 Orthophosphate + 16 ADP + 8 Oxidized ferredoxin + 2 Ammonia + Hydrogen (R05185, EC 1.18.6.1). Catalysed by nitrogenase molybdenum-iron protein alpha chain: Cthe_1565; nitrogenase iron protein NifH: Cthe_1573; nitrogenase molybdenum-iron protein beta chain: Cthe_1566.
* D-Glucose 1-phosphate <=> UDP-glucose. UTP + D-Glucose 1-phosphate <=> Diphosphate + UDP-glucose (R00289, EC 2.7.7.9). Catalysed by UTP--glucose-1-phosphate uridylyltransferase: Cthe_2183.
* UDP-glucose <=> UDP-glucuronate. UDP-glucose + H2O + 2 NAD+ <=> UDP-glucuronate + 2 NADH + 2 H+ (R00286, EC 1.1.1.22). Catalysed by UDPglucose 6-dehydrogenase: Cthe_1352.
* O-Phospho-L-serine <=> L-Serine. O-Phospho-L-serine + H2O <=> L-Serine + Orthophosphate (R00582, EC 3.1.3.3). Catalysed by phosphoserine phosphatase: Cthe_0707.
* Ethanol <=> Acetaldehyde. Ethanol + NAD+ <=> Acetaldehyde + NADH + H+ (R00754, EC 1.1.1.1). Catalysed by acetaldehyde dehydrogenase / alcohol dehydrogenase: Cthe_0423.
* D-Fructose 1-phosphate <=> Glycerone phosphate. D-Fructose 1-phosphate <=> Glycerone phosphate + D-Glyceraldehyde (R02568, EC 4.1.2.13). Catalysed by fructose-bisphosphate aldolase, class II: Cthe_0349.
* beta-D-Glucose <=> beta-D-Glucose 6-phosphate. ATP + beta-D-Glucose <=> ADP + beta-D-Glucose 6-phosphate (R01600, EC 2.7.1.2). Catalysed by glucokinase: Cthe_2938.
* alpha-D-Glucose <=> alpha-D-Glucose 6-phosphate. ATP + alpha-D-Glucose <=> ADP + alpha-D-Glucose 6-phosphate (R01786, EC 2.7.1.2). Catalysed by glucokinase: Cthe_2938.
* D-Glucose 1-phosphate <=> alpha-D-Glucose 6-phosphate (R00959, EC 5.4.2.2). Catalysed by phosphoglucomutase: Cthe_1265.
* Butanal <=> Butanoyl-CoA. Butanal + CoA + NAD+ <=> Butanoyl-CoA + NADH + H+ (R01172, EC 1.2.1.10). Catalysed by acetaldehyde dehydrogenase / alcohol dehydrogenase: Cthe_0423.
* Pyridoxamine <=> Pyridoxal. Pyridoxamine + H2O + Oxygen <=> Pyridoxal + Ammonia + Hydrogen peroxide (R01710, EC 1.4.3.5). Catalysed by pyridoxamine 5'-phosphate oxidase: Cthe_2635.
* Pyridoxine <=> Pyridoxal. Pyridoxine + Oxygen <=> Pyridoxal + Hydrogen peroxide (R01711, EC 1.4.3.5). Catalysed by pyridoxamine 5'-phosphate oxidase: Cthe_2635.
* O-Phospho-L-homoserine <=> L-Threonine. O-Phospho-L-homoserine + H2O <=> L-Threonine + Orthophosphate (R01466, EC 4.2.3.1). Catalysed by threonine synthase: Cthe_1381.
* L-Homoserine <=> L-Aspartate 4-semialdehyde. L-Homoserine + NAD+ <=> L-Aspartate 4-semialdehyde + NADH + H+ (R01773, EC 1.1.1.3). Catalysed by homoserine dehydrogenase: Cthe_0290, Cthe_1376.
* L-Homoserine <=> L-Aspartate 4-semialdehyde. L-Homoserine + NADP+ <=> L-Aspartate 4-semialdehyde + NADPH + H+ (R01775, EC 1.1.1.3). Catalysed by homoserine dehydrogenase: Cthe_0290, Cthe_1376.
* L-Homoserine <=> O-Succinyl-L-homoserine. Succinyl-CoA + L-Homoserine <=> CoA + O-Succinyl-L-homoserine (R01777, EC 2.3.1.46). Catalysed by homoserine O-succinyltransferase/O-acetyltransferase: Cthe_1845.
* Pectin <=> Pectate. Pectin + n H2O <=> n Methanol + Pectate (R02362, EC 3.1.1.11). Catalysed by pectinesterase: Cthe_2949.
* Pectate <=> 4-(4-Deoxy-alpha-D-gluc-4-enuronosyl)-D-galacturonate. Pectate <=> 4-(4-Deoxy-alpha-D-gluc-4-enuronosyl)-D-galacturonate + Pectate (R02361, EC 4.2.2.2). Catalysed by pectate lyase: Cthe_2179, Cthe_2950.
* (S)-Lactate <=> Pyruvate. (S)-Lactate + NAD+ <=> Pyruvate + NADH + H+ (R00703, EC 1.1.1.27). Catalysed by L-lactate dehydrogenase: Cthe_0345, Cthe_1053.
* LL-2,6-Diaminoheptanedioate <=> meso-2,6-Diaminoheptanedioate (R02735, EC 5.1.1.7). Catalysed by diaminopimelate epimerase: Cthe_3100.
* meso-2,6-Diaminoheptanedioate <=> L-Lysine. meso-2,6-Diaminoheptanedioate <=> L-Lysine + CO2 (R00451, EC 4.1.1.20). Catalysed by diaminopimelate decarboxylase: Cthe_0683.
* L-Fuculose 1-phosphate <=> (S)-Lactaldehyde + Glycerone phosphate. L-Fuculose 1-phosphate <=> Glycerone phosphate + (S)-Lactaldehyde (R02262, EC 4.1.2.17). Catalysed by L-fuculose-phosphate aldolase: Cthe_0319.
* D-Allose 6-phosphate <=> D-Allulose 6-phosphate (R09030, EC 5.3.1.6). Catalysed by ribose 5-phosphate isomerase B: Cthe_2597.
* O-Phospho-L-serine <=> 3-Phosphonooxypyruvate. O-Phospho-L-serine + 2-Oxoglutarate <=> 3-Phosphonooxypyruvate + L-Glutamate (R04173, EC 2.6.1.52). Catalysed by phosphoserine aminotransferase: Cthe_0295.
* 2,3,4,5-Tetrahydrodipicolinate <=> (2S,4S)-4-Hydroxy-2,3,4,5-tetrahydrodipicolinate. 2,3,4,5-Tetrahydrodipicolinate + NAD+ + H2O <=> (2S,4S)-4-Hydroxy-2,3,4,5-tetrahydrodipicolinate + NADH + H+ (R04198, EC 1.17.1.8). Catalysed by 4-hydroxy-tetrahydrodipicolinate reductase: Cthe_0963, Cthe_1170.
* 2,3,4,5-Tetrahydrodipicolinate <=> (2S,4S)-4-Hydroxy-2,3,4,5-tetrahydrodipicolinate. 2,3,4,5-Tetrahydrodipicolinate + NADP+ + H2O <=> (2S,4S)-4-Hydroxy-2,3,4,5-tetrahydrodipicolinate + NADPH + H+ (R04199, EC 1.17.1.8). Catalysed by 4-hydroxy-tetrahydrodipicolinate reductase: Cthe_0963, Cthe_1170.
* N-Succinyl-LL-2,6-diaminoheptanedioate <=> N-Succinyl-2-L-amino-6-oxoheptanedioate. N-Succinyl-LL-2,6-diaminoheptanedioate + 2-Oxoglutarate <=> N-Succinyl-2-L-amino-6-oxoheptanedioate + L-Glutamate (R04475, EC 2.6.1.17). Catalysed by acetylornithine/N-succinyldiaminopimelate aminotransferase: Cthe_1866.
* Chloroacetaldehyde <=> Chloroacetic acid. Chloroacetaldehyde + NAD+ + H2O <=> Chloroacetic acid + NADH + H+ (R05286, EC 1.2.1.3). Catalysed by aldehyde dehydrogenase (NAD+): Cthe_2238.
* trans-3-Chloro-2-propene-1-ol <=> trans-3-Chloroallyl aldehyde. trans-3-Chloro-2-propene-1-ol + NAD+ <=> trans-3-Chloroallyl aldehyde + NADH + H+ (R05233, EC 1.1.1.1). Catalysed by acetaldehyde dehydrogenase / alcohol dehydrogenase: Cthe_0423.
* trans-3-Chloroallyl aldehyde <=> trans-3-Chloroacrylic acid. trans-3-Chloroallyl aldehyde + H2O <=> trans-3-Chloroacrylic acid + 2 H+ (R05237, EC 1.2.1.3). Catalysed by aldehyde dehydrogenase (NAD+): Cthe_2238.
* cis-3-Chloro-2-propene-1-ol <=> cis-3-Chloroallyl aldehyde. cis-3-Chloro-2-propene-1-ol + NAD+ <=> cis-3-Chloroallyl aldehyde + NADH + H+ (R05234, EC 1.1.1.1). Catalysed by acetaldehyde dehydrogenase / alcohol dehydrogenase: Cthe_0423.
* cis-3-Chloroallyl aldehyde <=> cis-3-Chloroacrylic acid. cis-3-Chloroallyl aldehyde + H2O <=> cis-3-Chloroacrylic acid + 2 H+ (R05238, EC 1.2.1.3). Catalysed by aldehyde dehydrogenase (NAD+): Cthe_2238.
* 1-Hydroxymethylnaphthalene <=> 1-Naphthaldehyde. 1-Hydroxymethylnaphthalene + NAD+ <=> 1-Naphthaldehyde + NADH + H+ (R06917, EC 1.1.1.1). Catalysed by acetaldehyde dehydrogenase / alcohol dehydrogenase: Cthe_0423.
* (2-Naphthyl)methanol <=> 2-Naphthaldehyde. (2-Naphthyl)methanol + NAD+ <=> 2-Naphthaldehyde + NADH + H+ (R06927, EC 1.1.1.1). Catalysed by acetaldehyde dehydrogenase / alcohol dehydrogenase: Cthe_0423.
* 2,4-Diamino-6-nitrotoluene <=> 2,4-Diamino-6-hydroxylaminotoluene (R08034, EC 1.2.7.1, 1.2.7.4). Catalysed by pyruvate ferredoxin oxidoreductase alpha subunit: Cthe_2392, Cthe_2796; pyruvate ferredoxin oxidoreductase beta subunit: Cthe_2393, Cthe_2797; pyruvate ferredoxin oxidoreductase delta subunit: Cthe_2391, Cthe_2795; pyruvate ferredoxin oxidoreductase gamma subunit: Cthe_2390, Cthe_2794; anaerobic carbon-monoxide dehydrogenase iron sulfur subunit: Cthe_0199; anaerobic carbon-monoxide dehydrogenase catalytic subunit: Cthe_2801.

Modules complete in this genome:
* Phosphate acetyltransferase-acetate kinase pathway, acetyl-CoA => acetate (M00579)
* Nitrogen fixation, nitrogen => ammonia (M00175)

Related pathways:
* Glycolysis / Gluconeogenesis; Citrate cycle (TCA cycle); Pentose phosphate pathway; Pentose and glucuronate interconversions; Fructose and mannose metabolism; Ascorbate and aldarate metabolism; Purine metabolism; Glycine, serine and threonine metabolism; Lysine biosynthesis; Tyrosine metabolism; Phenylalanine metabolism; Benzoate degradation; Inositol phosphate metabolism; Pyruvate metabolism; Chloroalkane and chloroalkene degradation; Naphthalene degradation; Glyoxylate and dicarboxylate metabolism; Nitrotoluene degradation; Methane metabolism; Carbon fixation by Calvin cycle; Other carbon fixation pathways; Vitamin B6 metabolism; Nicotinate and nicotinamide metabolism; Nitrogen metabolism; Sulfur metabolism
